One subsystem of Path2Models BMID000000140524, a genome-scale metabolic model of Chitinophaga pinensis (strain ATCC 43595 / DSM 2588 / NCIB 11800 / UQM 2034): 9 reactions and 26 genes.
The model assigns no subsystems; reactions are grouped by the KEGG pathway of their KEGG reaction, so a group may be only a fragment of its pathway. Arrows are two-way because the pipeline did not curate directions.

1. (S)-3-Hydroxybutanoyl-CoA hydro-lyase, EC 4.2.1.-, 4.2.1.116, 4.2.1.17, 4.2.1.55
   H2O + crotonoyl-CoA(4-) ⇌ (S)-3-hydroxybutanoyl-CoA(4-)  (intracellular)
   Genes: Cpin_6304 or Cpin_0239 or MetaCyc_GHYR_246_MONOMER or MetaCyc_GHYR_606_MONOMER or MetaCyc_GHYR_1711_MONOMER or MetaCyc_GHYR_6221_MONOMER or MetaCyc_GHYR_6389_MONOMER

2. (S)-3-Hydroxybutanoyl-CoA:NAD+ oxidoreductase, EC 1.1.1.157, 1.1.1.211, 1.1.1.35
   H(+) + NADH(2-) + acetoacetyl-CoA(4-) ⇌ (S)-3-hydroxybutanoyl-CoA(4-) + NAD(+)  (intracellular)
   Genes: Cpin_7062 or Cpin_0691 or Cpin_2224 or Cpin_3411

3. 4-Trimethylammoniobutanal:NAD+ 1-oxidoreductase, EC 1.2.1.3, 1.2.1.47
   H2O + NAD(+) + 4-trimethylammoniobutanal ⇌ 2 H(+) + NADH(2-) + 4-(trimethylammonio)butanoate  (intracellular)
   Genes: Cpin_0449 or Cpin_2087 or Cpin_3681 or Cpin_4152

4. N6-(L-1,3-Dicarboxypropyl)-L-lysine:NAD+ oxidoreductase, EC 1.5.1.9
   H2O + L-saccharopine + NAD(+) ⇌ H(+) + NADH(2-) + allysine zwitterion + L-glutamate  (intracellular)
   Genes: MetaCyc_GHYR_5845_MONOMER or MetaCyc_GHYR_5527_MONOMER

5. Acetyl-CoA:acetyl-CoA C-acetyltransferase, EC 2.3.1.16, 2.3.1.9
   CoA + acetoacetyl-CoA(4-) ⇌ 2 acetyl-CoA(4-)  (intracellular)
   Genes: Cpin_6443

6. 2-Oxoadipate:lipoamde 2-oxidoreductase(decarboxylating and acceptor-succinylating), EC 1.2.4.2
   2 H(+) + 2-oxoadipate(2-) + Enzyme N6-(lipoyl)lysine ⇌ CO(2) + [Dihydrolipoyllysine-residue succinyltransferase] S-glutaryldihydrolipoyllysine  (intracellular)
   Genes: Cpin_6126 or Cpin_6840

7. Glutaryl-CoA:dihydrolipoamide S-succinyltransferase, EC 2.3.1.61
   dihydrolipoylprotein + glutaryl-CoA(5-) ⇌ CoA + [Dihydrolipoyllysine-residue succinyltransferase] S-glutaryldihydrolipoyllysine  (intracellular)
   Genes: Cpin_2331 or Cpin_6839

8. Glutaryl-CoA:(acceptor) 2,3-oxidoreductase (decarboxylating), EC 1.3.8.6, 1.3.99.7
   CO(2) + crotonoyl-CoA(4-) + a reduced electron-transfer flavoprotein ⇌ Electron-transferring flavoprotein + glutaryl-CoA(5-)  (intracellular)
   Genes: Cpin_2231 or Cpin_3323

9. L-lysine,NADPH:oxygen oxidoreductase (6-hydroxylating), EC 1.14.13.59
   H2O + N(6)-hydroxy-L-lysine zwitterion + NADP(+) ⇌ dioxygen + NADPH + L-lysinium(1+)  (intracellular)
   Genes: Cpin_2840 or MetaCyc_GHYR_2904_MONOMER

Genes: Cpin_7062, Cpin_0691, Cpin_2224, Cpin_3411, Cpin_6304, Cpin_0239, MetaCyc_GHYR_246_MONOMER, MetaCyc_GHYR_606_MONOMER, MetaCyc_GHYR_1711_MONOMER, MetaCyc_GHYR_6221_MONOMER, MetaCyc_GHYR_6389_MONOMER, Cpin_6443, Cpin_6126, Cpin_6840, Cpin_2231, Cpin_3323, Cpin_2840, MetaCyc_GHYR_2904_MONOMER, Cpin_0449, Cpin_2087, Cpin_3681, Cpin_4152, Cpin_2331, Cpin_6839, MetaCyc_GHYR_5845_MONOMER, MetaCyc_GHYR_5527_MONOMER

Subsystem: Lysine degradation